# Microbial metabolism in diverse environments - Actinomyces howellii
KEGG pathway ahw01120
Organism: Actinomyces howellii (Prokaryotes > Bacteria > Actinomycetota > Actinomyces)
Projected from a reference pathway through KEGG orthologs, so not all of it need apply to this organism.
Class: Pathway map

Pentose phosphate pathway (Pentose phosphate cycle) (module M00004, complete in this genome):
Step 1: beta-D-Glucose 6-phosphate <=> D-Glucono-1,5-lactone 6-phosphate. beta-D-Glucose 6-phosphate + NADP+ <=> D-Glucono-1,5-lactone 6-phosphate + NADPH + H+ (R02736, EC 1.1.1.363, 1.1.1.49). Catalysed by glucose-6-phosphate 1-dehydrogenase: zwf (NCTC11636_00386). Alternatively: beta-D-Glucose 6-phosphate + NAD+ <=> D-Glucono-1,5-lactone 6-phosphate + NADH + H+ (R10907, EC 1.1.1.363). Catalysed by glucose-6-phosphate 1-dehydrogenase: zwf.
Step 2: D-Glucono-1,5-lactone 6-phosphate <=> 6-Phospho-D-gluconate. D-Glucono-1,5-lactone 6-phosphate + H2O <=> 6-Phospho-D-gluconate (R02035, EC 3.1.1.31). Catalysed by 6-phosphogluconolactonase: pgl (NCTC11636_00388).
Step 3: 6-Phospho-D-gluconate <=> D-Ribulose 5-phosphate. 6-Phospho-D-gluconate + NADP+ <=> D-Ribulose 5-phosphate + CO2 + NADPH + H+ (R01528, EC 1.1.1.44). Catalysed by 6-phosphogluconate dehydrogenase: yqjI (NCTC11636_00385). Alternatively: 6-Phospho-D-gluconate + NAD+ <=> D-Ribulose 5-phosphate + CO2 + NADH + H+ (R10221, EC 1.1.1.343). Catalysed by 6-phosphogluconate dehydrogenase: yqjI.
Step 4: D-Ribulose 5-phosphate <=> D-Xylulose 5-phosphate (R01529, EC 5.1.3.1). Catalysed by ribulose-phosphate 3-epimerase: rpe (NCTC11636_00337).
Step 5: From the product of step 3: D-Ribulose 5-phosphate <=> D-Ribose 5-phosphate. D-Ribose 5-phosphate <=> D-Ribulose 5-phosphate (R01056, EC 5.3.1.6). Catalysed by ribose 5-phosphate isomerase B: rpiB_1 (NCTC11636_00864), rpiB_2 (NCTC11636_00888).
Step 6: D-Ribose 5-phosphate + D-Xylulose 5-phosphate <=> Sedoheptulose 7-phosphate + D-Glyceraldehyde 3-phosphate. Sedoheptulose 7-phosphate + D-Glyceraldehyde 3-phosphate <=> D-Ribose 5-phosphate + D-Xylulose 5-phosphate (R01641, EC 2.2.1.1). Catalysed by transketolase: tkt (NCTC11636_01207).
Step 7: Sedoheptulose 7-phosphate + D-Glyceraldehyde 3-phosphate <=> D-Erythrose 4-phosphate + D-Fructose 6-phosphate (R08575, EC 2.2.1.2). Catalysed by transaldolase: tal (NCTC11636_01047).
Step 8: D-Erythrose 4-phosphate + D-Xylulose 5-phosphate <=> D-Fructose 6-phosphate + D-Glyceraldehyde 3-phosphate. D-Fructose 6-phosphate + D-Glyceraldehyde 3-phosphate <=> D-Erythrose 4-phosphate + D-Xylulose 5-phosphate (R01067, EC 2.2.1.1). Catalysed by transketolase: tkt.
Step 9: D-Fructose 6-phosphate <=> alpha-D-Glucose 6-phosphate. alpha-D-Glucose 6-phosphate <=> D-Fructose 6-phosphate (R13199, EC 5.3.1.9). Catalysed by glucose-6-phosphate isomerase: pgi (NCTC11636_00403).
Step 10: alpha-D-Glucose 6-phosphate <=> beta-D-Glucose 6-phosphate (R02739, EC 5.1.3.15, 5.3.1.9). Catalysed by glucose-6-phosphate 1-epimerase: yeaD (NCTC11636_00485); glucose-6-phosphate isomerase: pgi.

Phosphate acetyltransferase-acetate kinase pathway, acetyl-CoA => acetate (module M00579, complete in this genome):
Step 1: Acetyl-CoA <=> Acetyl phosphate. Acetyl-CoA + Orthophosphate <=> CoA + Acetyl phosphate (R00230, EC 2.3.1.8). Catalysed by phosphate acetyltransferase: pta (NCTC11636_01054).
Step 2: Acetyl phosphate <=> Acetate. ATP + Acetate <=> ADP + Acetyl phosphate (R00315, EC 2.7.2.1). Catalysed by acetate kinase: ackA (NCTC11636_01055).

Reductive pentose phosphate cycle (Calvin cycle) (module M00165, partly present):
Step 1: CO2 + D-Ribulose 1,5-bisphosphate <=> 3-Phospho-D-glycerate. Reaction R00024. No gene is listed for this step.
Step 2: 3-Phospho-D-glycerate <=> 3-Phospho-D-glyceroyl phosphate. ATP + 3-Phospho-D-glycerate <=> ADP + 3-Phospho-D-glyceroyl phosphate (R01512, EC 2.7.2.3). Catalysed by phosphoglycerate kinase: pgk (NCTC11636_00418).
Step 3: 3-Phospho-D-glyceroyl phosphate <=> D-Glyceraldehyde 3-phosphate. D-Glyceraldehyde 3-phosphate + Orthophosphate + NAD+ <=> 3-Phospho-D-glyceroyl phosphate + NADH + H+ (R01061, EC 1.2.1.12). Catalysed by glyceraldehyde 3-phosphate dehydrogenase (phosphorylating): gap (NCTC11636_00419).
Step 4: D-Glyceraldehyde 3-phosphate <=> Glycerone phosphate (R01015, EC 5.3.1.1). Catalysed by triosephosphate isomerase (TIM): tpiA (NCTC11636_00417).
Step 5: D-Glyceraldehyde 3-phosphate + Glycerone phosphate <=> D-Fructose 1,6-bisphosphate. D-Fructose 1,6-bisphosphate <=> Glycerone phosphate + D-Glyceraldehyde 3-phosphate (R01068, EC 4.1.2.13). Catalysed by fructose-bisphosphate aldolase, class I: fda (NCTC11636_01603); fructose-bisphosphate aldolase, class II: fbaA (NCTC11636_00357), fba_1 (NCTC11636_01435), fba_2 (NCTC11636_02053).
Step 6: D-Fructose 1,6-bisphosphate <=> D-Fructose 6-phosphate. Reaction R00762. No gene is listed for this step.
Step 7: D-Fructose 6-phosphate + D-Glyceraldehyde 3-phosphate <=> D-Erythrose 4-phosphate + D-Xylulose 5-phosphate. Reaction R01067 (tkt), as in step 8 of module M00004.
Step 8: D-Erythrose 4-phosphate + Glycerone phosphate <=> Sedoheptulose 1,7-bisphosphate. Sedoheptulose 1,7-bisphosphate <=> Glycerone phosphate + D-Erythrose 4-phosphate (R01829, EC 4.1.2.13). Catalysed by fructose-bisphosphate aldolase, class I: fda; fructose-bisphosphate aldolase, class II: fbaA, fba_1, fba_2.
Step 9: From the product of step 7: D-Erythrose 4-phosphate + D-Fructose 6-phosphate <=> Sedoheptulose 7-phosphate + D-Glyceraldehyde 3-phosphate. Reaction R08575 (tal), as in step 7 of module M00004.
Step 10: From the product of step 8: Sedoheptulose 1,7-bisphosphate <=> Sedoheptulose 7-phosphate. Reaction R01845. No gene is listed for this step.
Step 11: Sedoheptulose 7-phosphate + D-Glyceraldehyde 3-phosphate <=> D-Ribose 5-phosphate + D-Xylulose 5-phosphate. Reaction R01641 (tkt), as in step 6 of module M00004.
Step 12: D-Ribose 5-phosphate <=> D-Ribulose 5-phosphate. Reaction R01056 (rpiB_1, rpiB_2), as in step 5 of module M00004.
Step 13: From the product of step 11: D-Xylulose 5-phosphate <=> D-Ribulose 5-phosphate. Reaction R01529 (rpe), as in step 4 of module M00004.
Step 14: D-Ribulose 5-phosphate <=> D-Ribulose 1,5-bisphosphate. Reaction R01523. No gene is listed for this step.

Reductive citrate cycle (Arnon-Buchanan cycle) (module M00173, partly present):
Step 1: Acetyl-CoA <=> Pyruvate. 2 Reduced ferredoxin + Acetyl-CoA + CO2 + 2 H+ <=> 2 Oxidized ferredoxin + Pyruvate + CoA (R01196, EC 1.2.7.1). Catalysed by pyruvate ferredoxin oxidoreductase alpha subunit: porA (NCTC11636_00500); pyruvate ferredoxin oxidoreductase beta subunit: porB (NCTC11636_00499); pyruvate ferredoxin oxidoreductase gamma subunit: porC (NCTC11636_00501).
Step 2: Pyruvate <=> Phosphoenolpyruvate. ATP + Pyruvate + Orthophosphate <=> AMP + Phosphoenolpyruvate + Diphosphate (R00206, EC 2.7.9.1). Catalysed by pyruvate, orthophosphate dikinase: ppdK (NCTC11636_01257).
Step 3: Phosphoenolpyruvate <=> Oxaloacetate. Reaction R00345. No gene is listed for this step.
Step 4: Oxaloacetate <=> (S)-Malate. (S)-Malate + NAD+ <=> Oxaloacetate + NADH + H+ (R00342, EC 1.1.1.37). Catalysed by malate dehydrogenase: mdh (NCTC11636_02528).
Step 5: (S)-Malate <=> Fumarate. (S)-Malate <=> Fumarate + H2O (R01082, EC 4.2.1.2). Catalysed by fumarate hydratase, class II: fumC-1 (NCTC11636_02564).
Step 6: Fumarate <=> Succinate. Quinone + Succinate <=> Hydroquinone + Fumarate (R02164, EC 1.3.5.1). Catalysed by succinate dehydrogenase flavoprotein subunit: frdA_1 (NCTC11636_01071), frdA_2 (NCTC11636_02275); succinate dehydrogenase iron-sulfur subunit: frdB_1 (NCTC11636_01070), frdB_2 (NCTC11636_02274); succinate dehydrogenase cytochrome b subunit: NCTC11636_01072, NCTC11636_02276.
Step 7: Succinate <=> Succinyl-CoA. ATP + Succinate + CoA <=> ADP + Orthophosphate + Succinyl-CoA (R00405, EC 6.2.1.5). Catalysed by succinyl-CoA synthetase alpha subunit: sucD (NCTC11636_02521); succinyl-CoA synthetase beta subunit: sucC (NCTC11636_02520).
Step 8: Succinyl-CoA <=> 2-Oxoglutarate. Reaction R01197. No gene is listed for this step.
Step 9: 2-Oxoglutarate <=> Isocitrate. Isocitrate + NADP+ <=> 2-Oxoglutarate + CO2 + NADPH + H+ (R00267, EC 1.1.1.42). Catalysed by isocitrate dehydrogenase: icd (NCTC11636_02430).
Step 10: Isocitrate <=> cis-Aconitate. Isocitrate <=> cis-Aconitate + H2O (R01900, EC 4.2.1.3). Catalysed by aconitate hydratase: acnA (NCTC11636_00507).
Step 11: cis-Aconitate <=> Citrate. Citrate <=> cis-Aconitate + H2O (R01325, EC 4.2.1.3). Catalysed by aconitate hydratase: acnA.
Step 12: Citrate <=> (3S)-Citryl-CoA. Reaction R01322. No gene is listed for this step.
Step 13: (3S)-Citryl-CoA <=> Oxaloacetate + Acetyl-CoA. Reaction R00354. No gene is listed for this step.

Assimilatory sulfate reduction, sulfate => H2S (module M00176, partly present):
Step 1: Sulfate <=> Adenylyl sulfate. ATP + Sulfate <=> Diphosphate + Adenylyl sulfate (R00529, EC 2.7.7.4). Catalysed by sulfate adenylyltransferase subunit 1: cysNC (NCTC11636_00689); sulfate adenylyltransferase subunit 2: cysD (NCTC11636_00690).
Step 2: Adenylyl sulfate <=> 3'-Phosphoadenylyl sulfate. Reaction R00509. No gene is listed for this step.
Step 3: 3'-Phosphoadenylyl sulfate <=> Sulfite. Thioredoxin + 3'-Phosphoadenylyl sulfate <=> Thioredoxin disulfide + Sulfite + Adenosine 3',5'-bisphosphate (R02021, EC 1.8.4.8). Catalysed by phosphoadenosine phosphosulfate reductase: cysH (NCTC11636_00691).
Step 4: Sulfite <=> Hydrogen sulfide. Hydrogen sulfide + 6 Oxidized ferredoxin + 3 H2O <=> Sulfite + 6 Reduced ferredoxin + 6 H+ (R00859, EC 1.8.7.1). Catalysed by sulfite reductase (ferredoxin): sir (NCTC11636_00692).

Further reactions:
Acetyl-CoA <=> Malonyl-CoA. ATP + Acetyl-CoA + HCO3- <=> ADP + Orthophosphate + Malonyl-CoA (R00742, EC 6.4.1.2). Catalysed by acetyl-CoA/propionyl-CoA/long-chain acyl-CoA carboxylase, biotin carboxylase, biotin carboxyl carrier protein: accC (NCTC11636_00338).
Propanoyl-CoA <=> (S)-Methylmalonyl-CoA. ATP + Propanoyl-CoA + HCO3- <=> ADP + Orthophosphate + (S)-Methylmalonyl-CoA (R01859, EC 6.4.1.3). Catalysed by propionyl-CoA carboxylase beta subunit: accD5 (NCTC11636_00339); acetyl-CoA/propionyl-CoA/long-chain acyl-CoA carboxylase, biotin carboxylase, biotin carboxyl carrier protein: accC.
Catechol <=> 2-Hydroxymuconate semialdehyde. Catechol + Oxygen <=> 2-Hydroxymuconate semialdehyde (R00816, EC 1.13.11.2). Catalysed by catechol 2,3-dioxygenase: catE (NCTC11636_02247).
4-Methylcatechol <=> 2-Hydroxy-5-methyl-cis,cis-muconic semialdehyde. 4-Methylcatechol + Oxygen <=> 2-Hydroxy-5-methyl-cis,cis-muconic semialdehyde (R05295, EC 1.13.11.2). Catalysed by catechol 2,3-dioxygenase: catE.
Oxaloacetate + Acetyl-CoA <=> Citrate. Citrate + CoA <=> Acetyl-CoA + H2O + Oxaloacetate (R00351, EC 2.3.3.1). Catalysed by citrate synthase: gltA2 (NCTC11636_02270).
Isocitrate <=> Oxalosuccinate. Isocitrate + NADP+ <=> Oxalosuccinate + NADPH + H+ (R01899, EC 1.1.1.42). Catalysed by isocitrate dehydrogenase: icd.
Oxalosuccinate <=> 2-Oxoglutarate. Oxalosuccinate <=> 2-Oxoglutarate + CO2 (R00268, EC 1.1.1.42). Catalysed by isocitrate dehydrogenase: icd.
2-Oxoglutarate <=> L-Glutamate. L-Glutamate + NADP+ + H2O <=> 2-Oxoglutarate + Ammonia + NADPH + H+ (R00248, EC 1.4.1.13, 1.4.1.4). Catalysed by glutamate dehydrogenase (NADP+): gdhA (NCTC11636_01394); glutamate synthase (NADPH) large chain: gltB (NCTC11636_00452); glutamate synthase (NADPH) small chain: gltD (NCTC11636_00451).
5-Oxopentanoate <=> Glutarate. 5-Oxopentanoate + NAD+ + H2O <=> Glutarate + NADH + H+ (R02401, EC 1.2.1.20). Catalysed by succinate-semialdehyde dehydrogenase / glutarate-semialdehyde dehydrogenase: gabD (NCTC11636_00343).
Glycine <=> L-Serine. 5,10-Methylenetetrahydrofolate + Glycine + H2O <=> Tetrahydrofolate + L-Serine (R00945, EC 2.1.2.1). Catalysed by glycine hydroxymethyltransferase: glyA1 (NCTC11636_00960).
D-Glycerate <=> 2-Phospho-D-glycerate. D-Glycerate + ATP <=> 2-Phospho-D-glycerate + ADP (R08572, EC 2.7.1.165). Catalysed by glycerate 2-kinase: NCTC11636_00612, glxK_1 (NCTC11636_01777), glxK_2 (NCTC11636_02456).
2-Phospho-D-glycerate <=> Phosphoenolpyruvate. 2-Phospho-D-glycerate <=> Phosphoenolpyruvate + H2O (R00658, EC 4.2.1.11). Catalysed by enolase 1/2/3: eno (NCTC11636_02174).
Acetate <=> Acetyl-CoA. ATP + Acetate + CoA <=> AMP + Diphosphate + Acetyl-CoA (R00235, EC 6.2.1.1). Catalysed by acetyl-CoA synthetase: acsA (NCTC11636_00887).
Formate + Tetrahydrofolate <=> 10-Formyltetrahydrofolate. Tetrahydrofolate + Formate + ATP <=> ADP + Orthophosphate + 10-Formyltetrahydrofolate (R00943, EC 6.3.4.3). Catalysed by formate--tetrahydrofolate ligase: fhs (NCTC11636_00061).
10-Formyltetrahydrofolate <=> 5,10-Methenyltetrahydrofolate. 5,10-Methenyltetrahydrofolate + H2O <=> 10-Formyltetrahydrofolate + H+ (R01655, EC 3.5.4.9). Catalysed by methylenetetrahydrofolate dehydrogenase (NADP+) / methenyltetrahydrofolate cyclohydrolase: folD (NCTC11636_00959).
5,10-Methenyltetrahydrofolate <=> 5,10-Methylenetetrahydrofolate. 5,10-Methylenetetrahydrofolate + NADP+ <=> 5,10-Methenyltetrahydrofolate + NADPH (R01220, EC 1.5.1.5). Catalysed by methylenetetrahydrofolate dehydrogenase (NADP+) / methenyltetrahydrofolate cyclohydrolase: folD.
5,10-Methylenetetrahydrofolate <=> 5-Methyltetrahydrofolate. 5-Methyltetrahydrofolate + NAD+ <=> 5,10-Methylenetetrahydrofolate + NADH + H+ (R07168, EC 1.5.1.54). Catalysed by methylenetetrahydrofolate reductase (NADH): metF (NCTC11636_01476).
(2R)-3-Sulfolactate <=> 3-Sulfopyruvate. (2R)-3-Sulfolactate + NAD+ <=> 3-Sulfopyruvate + NADH + H+ (R07136, EC 1.1.1.37). Catalysed by malate dehydrogenase: mdh.
L-Aspartate <=> 4-Phospho-L-aspartate. ATP + L-Aspartate <=> ADP + 4-Phospho-L-aspartate (R00480, EC 2.7.2.4). Catalysed by aspartate kinase: lysC (NCTC11636_01873).
4-Phospho-L-aspartate <=> L-Aspartate 4-semialdehyde. L-Aspartate 4-semialdehyde + Orthophosphate + NADP+ <=> 4-Phospho-L-aspartate + NADPH + H+ (R02291, EC 1.2.1.11). Catalysed by aspartate-semialdehyde dehydrogenase: asd (NCTC11636_01874).
L-Ribulose 5-phosphate <=> D-Xylulose 5-phosphate (R05850, EC 5.1.3.4). Catalysed by L-ribulose-5-phosphate 4-epimerase: ulaF (NCTC11636_01183).
3-Oxopropanoate <=> Acetyl-CoA. 3-Oxopropanoate + CoA + NAD+ <=> Acetyl-CoA + CO2 + NADH + H+ (R00705, EC 1.2.1.18, 1.2.1.27). Catalysed by malonate-semialdehyde dehydrogenase (acetylating) / methylmalonate-semialdehyde dehydrogenase: mmsA (NCTC11636_01032).
3-Oxopropanoate <=> Acetyl-CoA. 3-Oxopropanoate + CoA + NADP+ <=> Acetyl-CoA + CO2 + NADPH + H+ (R00706, EC 1.2.1.18). Catalysed by malonate-semialdehyde dehydrogenase (acetylating) / methylmalonate-semialdehyde dehydrogenase: mmsA.
D-Fructose 6-phosphate <=> D-Fructose 1,6-bisphosphate. ATP + D-Fructose 6-phosphate <=> ADP + D-Fructose 1,6-bisphosphate (R00756, EC 2.7.1.11). Catalysed by 6-phosphofructokinase 1: pfkA (NCTC11636_02519); ATP-dependent phosphofructokinase / diphosphate-dependent phosphofructokinase: pfkA1 (NCTC11636_00368).
(Z)-But-2-ene-1,2,3-tricarboxylate <=> (2S,3R)-3-Hydroxybutane-1,2,3-tricarboxylate. (2S,3R)-3-Hydroxybutane-1,2,3-tricarboxylate <=> (Z)-But-2-ene-1,2,3-tricarboxylate + H2O (R04425, EC 4.2.1.99). Catalysed by aconitate hydratase A / 2-methylisocitrate dehydratase: acnA.
Pyruvate <=> Phosphoenolpyruvate. ATP + Pyruvate <=> ADP + Phosphoenolpyruvate (R00200, EC 2.7.1.40). Catalysed by pyruvate kinase: pyk (NCTC11636_00450).
Pyruvate <=> Acetyl-CoA. Pyruvate + CoA + NAD+ <=> Acetyl-CoA + CO2 + NADH + H+ (R00209, EC 1.2.1.104). Catalysed by pyruvate dehydrogenase E1 component: aceE (NCTC11636_00195); dihydrolipoyl dehydrogenase: pdhD (NCTC11636_00241); pyruvate dehydrogenase E2 component (dihydrolipoyllysine-residue acetyltransferase): dlaT (NCTC11636_00240).
Pyruvate <=> Acetyl-CoA. Acetyl-CoA + Formate <=> CoA + Pyruvate (R00212, EC 2.3.1.54). Catalysed by formate C-acetyltransferase: pflB_1 (NCTC11636_00248).
Succinate semialdehyde <=> Succinate. Succinate semialdehyde + NAD+ + H2O <=> Succinate + NADH + H+ (R00713, EC 1.2.1.16). Catalysed by succinate-semialdehyde dehydrogenase / glutarate-semialdehyde dehydrogenase: gabD.
Succinate semialdehyde <=> Succinate. Succinate semialdehyde + NADP+ + H2O <=> Succinate + NADPH + H+ (R00714, EC 1.2.1.16, 1.2.1.79). Catalysed by succinate-semialdehyde dehydrogenase / glutarate-semialdehyde dehydrogenase: gabD.
Oxaloacetate <=> Phosphoenolpyruvate. GTP + Oxaloacetate <=> GDP + Phosphoenolpyruvate + CO2 (R00431, EC 4.1.1.32). Catalysed by phosphoenolpyruvate carboxykinase (GTP): pckG (NCTC11636_01431).
Oxaloacetate <=> Phosphoenolpyruvate. ITP + Oxaloacetate <=> IDP + Phosphoenolpyruvate + CO2 (R00726, EC 4.1.1.32). Catalysed by phosphoenolpyruvate carboxykinase (GTP): pckG.
L-Glutamate <=> L-Glutamine. 2 L-Glutamate + NADP+ <=> L-Glutamine + 2-Oxoglutarate + NADPH + H+ (R00114, EC 1.4.1.13). Catalysed by glutamate synthase (NADPH) large chain: gltB; glutamate synthase (NADPH) small chain: gltD.
2-Oxoglutarate <=> Succinyl-CoA. 2-Oxoglutarate + CoA + NAD+ <=> Succinyl-CoA + CO2 + NADH + H+ (R08549, EC 1.2.1.105). Catalysed by dihydrolipoyl dehydrogenase: pdhD; multifunctional 2-oxoglutarate metabolism enzyme: kgd (NCTC11636_02448).
L-Glutamate <=> L-Glutamyl-tRNA(Glu). tRNA(Glu) + L-Glutamate + ATP <=> L-Glutamyl-tRNA(Glu) + Diphosphate + AMP (R05578, EC 6.1.1.17). Catalysed by glutamyl-tRNA synthetase: gltX (NCTC11636_00042).
L-Glutamyl-tRNA(Glu) <=> (S)-4-Amino-5-oxopentanoate. L-Glutamyl-tRNA(Glu) + NADPH + H+ <=> (S)-4-Amino-5-oxopentanoate + tRNA(Glu) + NADP+ (R04109, EC 1.2.1.70). Catalysed by glutamyl-tRNA reductase: hemA (NCTC11636_01884).
(S)-4-Amino-5-oxopentanoate <=> 5-Aminolevulinate. 5-Aminolevulinate <=> (S)-4-Amino-5-oxopentanoate (R02272, EC 5.4.3.8). Catalysed by glutamate-1-semialdehyde 2,1-aminomutase: hemL (NCTC11636_01878).
5-Aminolevulinate <=> Porphobilinogen. 2 5-Aminolevulinate <=> Porphobilinogen + 2 H2O (R00036, EC 4.2.1.24). Catalysed by porphobilinogen synthase: hemB (NCTC11636_01879).
Porphobilinogen <=> Hydroxymethylbilane. 4 Porphobilinogen + H2O <=> Hydroxymethylbilane + 4 Ammonia (R00084, EC 2.5.1.61). Catalysed by hydroxymethylbilane synthase: hemC (NCTC11636_01881).
Hydroxymethylbilane <=> Uroporphyrinogen III. Hydroxymethylbilane <=> Uroporphyrinogen III + H2O (R03165, EC 4.2.1.75). Catalysed by uroporphyrinogen-III synthase: NCTC11636_01880.
Uroporphyrinogen III <=> Precorrin 2. 2 S-Adenosyl-L-methionine + Uroporphyrinogen III <=> 2 S-Adenosyl-L-homocysteine + Precorrin 2 (R03194, EC 2.1.1.107). Catalysed by uroporphyrin-III C-methyltransferase: cysG (NCTC11636_00688).
3-Phospho-D-glycerate <=> 3-Phosphonooxypyruvate. 3-Phospho-D-glycerate + NAD+ <=> 3-Phosphonooxypyruvate + NADH + H+ (R01513, EC 1.1.1.95). Catalysed by D-3-phosphoglycerate dehydrogenase / 2-oxoglutarate reductase: serA (NCTC11636_01731).
D-Fructose 6-phosphate <=> D-Fructose 1,6-bisphosphate. Diphosphate + D-Fructose 6-phosphate <=> Orthophosphate + D-Fructose 1,6-bisphosphate (R00764, EC 2.7.1.90). Catalysed by diphosphate-dependent phosphofructokinase: pfp (NCTC11636_00546); ATP-dependent phosphofructokinase / diphosphate-dependent phosphofructokinase: pfkA1.
D-Ribose 5-phosphate <=> 5-Phospho-alpha-D-ribose 1-diphosphate. ATP + D-Ribose 5-phosphate <=> AMP + 5-Phospho-alpha-D-ribose 1-diphosphate (R01049, EC 2.7.6.1). Catalysed by ribose-phosphate pyrophosphokinase: prs (NCTC11636_02166).
L-Serine <=> O-Acetyl-L-serine. L-Serine + Acetyl-CoA <=> O-Acetyl-L-serine + CoA (R00586, EC 2.3.1.30). Catalysed by serine O-acetyltransferase: cysE (NCTC11636_00861).
Hydrogen sulfide + O-Acetyl-L-serine <=> Acetate + L-Cysteine. O-Acetyl-L-serine + Hydrogen sulfide <=> L-Cysteine + Acetate (R00897, EC 2.5.1.47). Catalysed by cysteine synthase: cysK1 (NCTC11636_00860).
L-Serine <=> 5,10-Methylenetetrahydromethanopterin. L-Serine + 5,6,7,8-Tetrahydromethanopterin <=> 5,10-Methylenetetrahydromethanopterin + Glycine + H2O (R09099, EC 2.1.2.1). Catalysed by glycine hydroxymethyltransferase: glyA1.
2-Phospho-D-glycerate <=> 3-Phospho-D-glycerate (R01518, EC 5.4.2.11). Catalysed by 2,3-bisphosphoglycerate-dependent phosphoglycerate mutase: gpmA (NCTC11636_01945).
alpha-D-Glucose 6-phosphate <=> beta-D-Fructose 6-phosphate (R02740, EC 5.3.1.9). Catalysed by glucose-6-phosphate isomerase: pgi.
2,3-Dihydroxytoluene <=> 2-Hydroxy-6-keto-2,4-heptadienoate. 2,3-Dihydroxytoluene + Oxygen <=> 2-Hydroxy-6-keto-2,4-heptadienoate (R04089, EC 1.13.11.2). Catalysed by catechol 2,3-dioxygenase: catE.
D-Gluconic acid <=> 6-Phospho-D-gluconate. ATP + D-Gluconic acid <=> ADP + 6-Phospho-D-gluconate (R01737, EC 2.7.1.12). Catalysed by gluconokinase: gntK (NCTC11636_01357).
L-Aspartate 4-semialdehyde <=> (2S,4S)-4-Hydroxy-2,3,4,5-tetrahydrodipicolinate. L-Aspartate 4-semialdehyde + Pyruvate <=> (2S,4S)-4-Hydroxy-2,3,4,5-tetrahydrodipicolinate + H2O (R10147, EC 4.3.3.7). Catalysed by 4-hydroxy-tetrahydrodipicolinate synthase: dapA (NCTC11636_00749).
Ammonia <=> L-Glutamine. ATP + L-Glutamate + Ammonia <=> ADP + Orthophosphate + L-Glutamine (R00253, EC 6.3.1.2). Catalysed by glutamine synthetase: glnA (NCTC11636_00227), glnA1 (NCTC11636_00233).
O-Succinyl-L-homoserine + Hydrogen sulfide <=> L-Homocysteine + Succinate (R01288, EC 2.5.1.48). Catalysed by cystathionine gamma-synthase: metI (NCTC11636_01552).
Carbamoyl phosphate <=> Ammonia + CO2. ATP + Ammonia + HCO3- <=> ADP + Carbamoyl phosphate + H2O (R00150, EC 2.7.2.2). Catalysed by carbamate kinase: arcC1 (NCTC11636_00332).
D-Glucose 1-phosphate <=> UDP-glucose. UTP + D-Glucose 1-phosphate <=> Diphosphate + UDP-glucose (R00289, EC 2.7.7.9). Catalysed by UTP--glucose-1-phosphate uridylyltransferase: NCTC11636_00430.
UDP-glucose <=> UDP-glucuronate. UDP-glucose + H2O + 2 NAD+ <=> UDP-glucuronate + 2 NADH + 2 H+ (R00286, EC 1.1.1.22). Catalysed by UDPglucose 6-dehydrogenase: tuaD_1 (NCTC11636_02367).
O-Phospho-L-serine <=> L-Serine. O-Phospho-L-serine + H2O <=> L-Serine + Orthophosphate (R00582, EC 3.1.3.3). Catalysed by phosphoserine phosphatase: serB (NCTC11636_00565).
Ethanol <=> Acetaldehyde. Ethanol + NADP+ <=> Acetaldehyde + NADPH + H+ (R00746, EC 1.1.1.2). Catalysed by alcohol dehydrogenase (NADP+): adhC2 (NCTC11636_02574).
D-Fructose 1-phosphate <=> Glycerone phosphate. D-Fructose 1-phosphate <=> Glycerone phosphate + D-Glyceraldehyde (R02568, EC 4.1.2.13). Catalysed by fructose-bisphosphate aldolase, class I: fda; fructose-bisphosphate aldolase, class II: fbaA, fba_1, fba_2.
alpha-D-Glucose <=> beta-D-Glucose (R01602, EC 5.1.3.3). Catalysed by aldose 1-epimerase: NCTC11636_01173.
beta-D-Glucose <=> beta-D-Glucose 6-phosphate. ATP + beta-D-Glucose <=> ADP + beta-D-Glucose 6-phosphate (R01600, EC 2.7.1.2). Catalysed by glucokinase: glcK_1 (NCTC11636_00136), glkA (NCTC11636_01984).
beta-D-Glucose <=> beta-D-Glucose 6-phosphate. Polyphosphate + beta-D-Glucose <=> Polyphosphate + beta-D-Glucose 6-phosphate (R02187, EC 2.7.1.63). Catalysed by polyphosphate glucokinase: ppgK_1 (NCTC11636_00150), ppgK_2 (NCTC11636_01087).
alpha-D-Glucose <=> alpha-D-Glucose 6-phosphate. ATP + alpha-D-Glucose <=> ADP + alpha-D-Glucose 6-phosphate (R01786, EC 2.7.1.2). Catalysed by glucokinase: glcK_1, glkA.
alpha-D-Glucose <=> alpha-D-Glucose 6-phosphate. Polyphosphate + alpha-D-Glucose <=> Polyphosphate + alpha-D-Glucose 6-phosphate (R02189, EC 2.7.1.63). Catalysed by polyphosphate glucokinase: ppgK_1, ppgK_2.
D-Glucose 1-phosphate <=> alpha-D-Glucose 6-phosphate (R00959, EC 5.4.2.2). Catalysed by phosphoglucomutase: pgm (NCTC11636_01612).
myo-Inositol <=> 2,4,6/3,5-Pentahydroxycyclohexanone. myo-Inositol + NAD+ <=> 2,4,6/3,5-Pentahydroxycyclohexanone + NADH + H+ (R01183, EC 1.1.1.18). Catalysed by myo-inositol 2-dehydrogenase / D-chiro-inositol 1-dehydrogenase: iolG_1 (NCTC11636_01030), idhA (NCTC11636_01048), iolG_3 (NCTC11636_02509).
2,4,6/3,5-Pentahydroxycyclohexanone <=> 3D-3,5/4-Trihydroxycyclohexane-1,2-dione. 2,4,6/3,5-Pentahydroxycyclohexanone <=> 3D-3,5/4-Trihydroxycyclohexane-1,2-dione + H2O (R02782, EC 4.2.1.44). Catalysed by inosose dehydratase: iolE_1 (NCTC11636_01026), iolE_2 (NCTC11636_01031).
3D-3,5/4-Trihydroxycyclohexane-1,2-dione <=> 5-Deoxy-D-glucuronate. 3D-3,5/4-Trihydroxycyclohexane-1,2-dione + H2O <=> 5-Deoxy-D-glucuronate (R08603, EC 3.7.1.22). Catalysed by 3D-(3,5/4)-trihydroxycyclohexane-1,2-dione acylhydrolase (decyclizing): iolD (NCTC11636_01042).
5-Deoxy-D-glucuronate <=> 2-Deoxy-5-keto-D-gluconic acid (R08503, EC 5.3.1.30). Catalysed by 5-deoxy-glucuronate isomerase: iolB (NCTC11636_01043).
2-Deoxy-5-keto-D-gluconic acid <=> 2-Deoxy-5-keto-D-gluconic acid 6-phosphate. 2-Deoxy-5-keto-D-gluconic acid + ATP <=> 2-Deoxy-5-keto-D-gluconic acid 6-phosphate + ADP (R05661, EC 2.7.1.92). Catalysed by 5-dehydro-2-deoxygluconokinase: iolC_1 (NCTC11636_01045).
Benzoyl phosphate <=> Benzoate. Benzoyl phosphate + H2O <=> Benzoate + Orthophosphate (R01421, EC 3.6.1.7). Catalysed by acylphosphatase: yccX (NCTC11636_00955).
L-Homoserine <=> O-Phospho-L-homoserine. ATP + L-Homoserine <=> ADP + O-Phospho-L-homoserine (R01771, EC 2.7.1.39). Catalysed by homoserine kinase: thrB (NCTC11636_02492).
O-Phospho-L-homoserine <=> L-Threonine. O-Phospho-L-homoserine + H2O <=> L-Threonine + Orthophosphate (R01466, EC 4.2.3.1). Catalysed by threonine synthase: thrC (NCTC11636_01720).
L-Homoserine <=> L-Aspartate 4-semialdehyde. L-Homoserine + NAD+ <=> L-Aspartate 4-semialdehyde + NADH + H+ (R01773, EC 1.1.1.3). Catalysed by homoserine dehydrogenase: hom (NCTC11636_02491).
L-Homoserine <=> L-Aspartate 4-semialdehyde. L-Homoserine + NADP+ <=> L-Aspartate 4-semialdehyde + NADPH + H+ (R01775, EC 1.1.1.3). Catalysed by homoserine dehydrogenase: hom.
L-Homoserine <=> O-Succinyl-L-homoserine. Succinyl-CoA + L-Homoserine <=> CoA + O-Succinyl-L-homoserine (R01777, EC 2.3.1.46). Catalysed by homoserine O-acetyltransferase/O-succinyltransferase: metX (NCTC11636_01254).
(S)-Lactate <=> Pyruvate. (S)-Lactate + NAD+ <=> Pyruvate + NADH + H+ (R00703, EC 1.1.1.27). Catalysed by L-lactate dehydrogenase: ldh2 (NCTC11636_00086).
N-Succinyl-LL-2,6-diaminoheptanedioate <=> LL-2,6-Diaminoheptanedioate. N-Succinyl-LL-2,6-diaminoheptanedioate + H2O <=> Succinate + LL-2,6-Diaminoheptanedioate (R02734, EC 3.5.1.18). Catalysed by succinyl-diaminopimelate desuccinylase: dapE (NCTC11636_00924).
LL-2,6-Diaminoheptanedioate <=> meso-2,6-Diaminoheptanedioate (R02735, EC 5.1.1.7). Catalysed by diaminopimelate epimerase: dapF (NCTC11636_00079).
meso-2,6-Diaminoheptanedioate <=> L-Lysine. meso-2,6-Diaminoheptanedioate <=> L-Lysine + CO2 (R00451, EC 4.1.1.20). Catalysed by diaminopimelate decarboxylase: lysA (NCTC11636_02485).
D-Fructose <=> D-Fructose 1-phosphate. Protein N(pi)-phospho-L-histidine + D-Fructose <=> Protein histidine + D-Fructose 1-phosphate (R03232, EC 2.7.1.202). Catalysed by fructose PTS system EIIBC or EIIC component: fruA (NCTC11636_01389).
D-Allose 6-phosphate <=> D-Allulose 6-phosphate (R09030, EC 5.3.1.6). Catalysed by ribose 5-phosphate isomerase B: rpiB_1, rpiB_2.
O-Phospho-L-serine <=> 3-Phosphonooxypyruvate. O-Phospho-L-serine + 2-Oxoglutarate <=> 3-Phosphonooxypyruvate + L-Glutamate (R04173, EC 2.6.1.52). Catalysed by phosphoserine aminotransferase: serC (NCTC11636_01730).
2,3,4,5-Tetrahydrodipicolinate <=> (2S,4S)-4-Hydroxy-2,3,4,5-tetrahydrodipicolinate. 2,3,4,5-Tetrahydrodipicolinate + NAD+ + H2O <=> (2S,4S)-4-Hydroxy-2,3,4,5-tetrahydrodipicolinate + NADH + H+ (R04198, EC 1.17.1.8). Catalysed by 4-hydroxy-tetrahydrodipicolinate reductase: dapB (NCTC11636_00752).
2,3,4,5-Tetrahydrodipicolinate <=> (2S,4S)-4-Hydroxy-2,3,4,5-tetrahydrodipicolinate. 2,3,4,5-Tetrahydrodipicolinate + NADP+ + H2O <=> (2S,4S)-4-Hydroxy-2,3,4,5-tetrahydrodipicolinate + NADPH + H+ (R04199, EC 1.17.1.8). Catalysed by 4-hydroxy-tetrahydrodipicolinate reductase: dapB.
2,3,4,5-Tetrahydrodipicolinate <=> N-Succinyl-2-L-amino-6-oxoheptanedioate. Succinyl-CoA + 2,3,4,5-Tetrahydrodipicolinate + H2O <=> CoA + N-Succinyl-2-L-amino-6-oxoheptanedioate (R04365, EC 2.3.1.117). Catalysed by 2,3,4,5-tetrahydropyridine-2,6-dicarboxylate N-succinyltransferase: dapD (NCTC11636_02277).
N-Succinyl-LL-2,6-diaminoheptanedioate <=> N-Succinyl-2-L-amino-6-oxoheptanedioate. N-Succinyl-LL-2,6-diaminoheptanedioate + 2-Oxoglutarate <=> N-Succinyl-2-L-amino-6-oxoheptanedioate + L-Glutamate (R04475, EC 2.6.1.17). Catalysed by acetylornithine/N-succinyldiaminopimelate aminotransferase: argD (NCTC11636_00668).
3-Sulfocatechol <=> 2-Hydroxymuconate. 3-Sulfocatechol + Oxygen + H2O <=> 2-Hydroxymuconate + Sulfite (R07795, EC 1.13.11.2). Catalysed by catechol 2,3-dioxygenase: catE.
3-Vinylcatechol <=> 2-Hydroxy-6-oxoocta-2,4,7-trienoate. 3-Vinylcatechol + Oxygen <=> 2-Hydroxy-6-oxoocta-2,4,7-trienoate (R05404, EC 1.13.11.2). Catalysed by catechol 2,3-dioxygenase: catE.
4-Chlorocatechol <=> 5-Chloro-2-hydroxymuconic semialdehyde. 4-Chlorocatechol + Oxygen <=> 5-Chloro-2-hydroxymuconic semialdehyde (R05406, EC 1.13.11.2). Catalysed by catechol 2,3-dioxygenase: catE.
2,4-Diamino-6-nitrotoluene <=> 2,4-Diamino-6-hydroxylaminotoluene (R08034, EC 1.2.7.1). Catalysed by pyruvate ferredoxin oxidoreductase alpha subunit: porA; pyruvate ferredoxin oxidoreductase beta subunit: porB; pyruvate ferredoxin oxidoreductase gamma subunit: porC.
1D-chiro-Inositol <=> 1-Keto-D-chiro-inositol. 1D-chiro-Inositol + NAD+ <=> 1-Keto-D-chiro-inositol + NADH + H+ (R09951, EC 1.1.1.369). Catalysed by myo-inositol 2-dehydrogenase / D-chiro-inositol 1-dehydrogenase: iolG_1, idhA, iolG_3.
Methanesulfonic acid <=> Sulfite. Methanesulfonic acid + Reduced FMN + Oxygen <=> FMN + Sulfite + H2O + Formaldehyde (R10206, EC 1.14.14.34, 1.14.14.5). Catalysed by FMN reductase: ssuE (NCTC11636_02494).

Modules complete in this genome:
Pentose phosphate pathway (Pentose phosphate cycle) (M00004)
Pentose phosphate pathway, oxidative phase, glucose-6P => ribulose-5P (M00006)
Pentose phosphate pathway, non-oxidative phase, fructose-6P => ribose-5P (M00007)
Phosphate acetyltransferase-acetate kinase pathway, acetyl-CoA => acetate (M00579)
